Aminoacyl-tRNA biosynthesis - Burkholderia mallei ATCC 23344
KEGG pathway bma00970
Organism: Burkholderia mallei ATCC 23344 (Prokaryotes > Bacteria > Betaproteobacteria > Burkholderia)
Derived from the reference map by orthology, which does not show that the pathway is active here.
Class: Genetic Information Processing > Translation

[Reactions]
  L-Tyrosine => L-Tyrosyl-tRNA(Tyr). ATP + L-Tyrosine + tRNA(Tyr) <=> AMP + Diphosphate + L-Tyrosyl-tRNA(Tyr) (R02918, EC 6.1.1.1). Catalysed by tyrosyl-tRNA synthetase: tyrS (BMA2348).
  L-Alanine => L-Alanyl-tRNA. ATP + L-Alanine + tRNA(Ala) <=> AMP + Diphosphate + L-Alanyl-tRNA (R03038, EC 6.1.1.7). Catalysed by alanyl-tRNA synthetase: alaS (BMA0895).
  L-Arginine => L-Arginyl-tRNA(Arg). ATP + L-Arginine + tRNA(Arg) <=> AMP + Diphosphate + L-Arginyl-tRNA(Arg) (R03646, EC 6.1.1.19). Catalysed by arginyl-tRNA synthetase: argS (BMA0084).
  L-Asparaginyl-tRNA(Asn) => L-Aspartyl-tRNA(Asn). L-Asparaginyl-tRNA(Asn) + L-Glutamate + Orthophosphate + ADP <=> L-Aspartyl-tRNA(Asn) + L-Glutamine + ATP + H2O (R04212, EC 6.3.5.6). Catalysed by aspartyl-tRNA(Asn)/glutamyl-tRNA(Gln) amidotransferase subunit A: gatA (BMA0164), BMA0457; aspartyl-tRNA(Asn)/glutamyl-tRNA(Gln) amidotransferase subunit B: gatB (BMA0165); aspartyl-tRNA(Asn)/glutamyl-tRNA(Gln) amidotransferase subunit C: gatC (BMA0163).
  L-Cysteine => L-Cysteinyl-tRNA(Cys). ATP + L-Cysteine + tRNA(Cys) <=> AMP + Diphosphate + L-Cysteinyl-tRNA(Cys) (R03650, EC 6.1.1.16). Catalysed by cysteinyl-tRNA synthetase: cysS (BMA1656).
  L-Glutamine => Glutaminyl-tRNA. ATP + L-Glutamine + tRNA(Gln) <=> AMP + Diphosphate + Glutaminyl-tRNA (R03652, EC 6.1.1.18). Catalysed by glutaminyl-tRNA synthetase: glnS (BMA0892).
  Glutaminyl-tRNA => L-Glutamyl-tRNA(Gln). Glutaminyl-tRNA + L-Glutamate + Orthophosphate + ADP <=> L-Glutamyl-tRNA(Gln) + L-Glutamine + ATP + H2O (R03905, EC 6.3.5.7). Catalysed by aspartyl-tRNA(Asn)/glutamyl-tRNA(Gln) amidotransferase subunit A: gatA, BMA0457; aspartyl-tRNA(Asn)/glutamyl-tRNA(Gln) amidotransferase subunit B: gatB; aspartyl-tRNA(Asn)/glutamyl-tRNA(Gln) amidotransferase subunit C: gatC.
  Glycine => Glycyl-tRNA(Gly). ATP + Glycine + tRNA(Gly) <=> AMP + Diphosphate + Glycyl-tRNA(Gly) (R03654, EC 6.1.1.14). Catalysed by glycyl-tRNA synthetase alpha chain: glyQ (BMA0219); glycyl-tRNA synthetase beta chain: glyS (BMA0218).
  L-Histidine => L-Histidyl-tRNA(His). ATP + L-Histidine + tRNA(His) <=> AMP + Diphosphate + L-Histidyl-tRNA(His) (R03655, EC 6.1.1.21). Catalysed by histidyl-tRNA synthetase: hisS (BMA1344).
  L-Isoleucine => L-Isoleucyl-tRNA(Ile). ATP + L-Isoleucine + tRNA(Ile) <=> AMP + Diphosphate + L-Isoleucyl-tRNA(Ile) (R03656, EC 6.1.1.5). Catalysed by isoleucyl-tRNA synthetase: ileS-1 (BMA2242), ileS-2 (BMAA0963).
  L-Leucine => L-Leucyl-tRNA. ATP + L-Leucine + tRNA(Leu) <=> AMP + Diphosphate + L-Leucyl-tRNA (R03657, EC 6.1.1.4). Catalysed by leucyl-tRNA synthetase: leuS (BMA2453).
  L-Lysine => L-Lysyl-tRNA. ATP + L-Lysine + tRNA(Lys) <=> AMP + Diphosphate + L-Lysyl-tRNA (R03658, EC 6.1.1.6). Catalysed by lysyl-tRNA synthetase, class II: lysS (BMA1700).
  L-Methionine => L-Methionyl-tRNA. ATP + L-Methionine + tRNA(Met) <=> AMP + Diphosphate + L-Methionyl-tRNA (R03659, EC 6.1.1.10). Catalysed by methionyl-tRNA synthetase: metG (BMA0709).
  L-Methionyl-tRNA + 10-Formyltetrahydrofolate <=> Tetrahydrofolate + N-Formylmethionyl-tRNA (R03940, EC 2.1.2.9). Catalysed by methionyl-tRNA formyltransferase: fmt (BMA0143), BMA1392.
  L-Phenylalanine => L-Phenylalanyl-tRNA(Phe). ATP + L-Phenylalanine + tRNA(Phe) <=> AMP + Diphosphate + L-Phenylalanyl-tRNA(Phe) (R03660, EC 6.1.1.20). Catalysed by phenylalanyl-tRNA synthetase alpha chain: pheS (BMA1092); phenylalanyl-tRNA synthetase beta chain: pheT (BMA1091).
  L-Proline => L-Prolyl-tRNA(Pro). ATP + L-Proline + tRNA(Pro) <=> AMP + Diphosphate + L-Prolyl-tRNA(Pro) (R03661, EC 6.1.1.15). Catalysed by prolyl-tRNA synthetase: proS (BMA2517).
  L-Serine => L-Seryl-tRNA(Ser). ATP + L-Serine + tRNA(Ser) <=> AMP + Diphosphate + L-Seryl-tRNA(Ser) (R03662, EC 6.1.1.11). Catalysed by seryl-tRNA synthetase: serS (BMA2118).
  L-Threonine => L-Threonyl-tRNA(Thr). ATP + L-Threonine + tRNA(Thr) <=> AMP + Diphosphate + L-Threonyl-tRNA(Thr) (R03663, EC 6.1.1.3). Catalysed by threonyl-tRNA synthetase: thrS (BMA1096).
  L-Tryptophan => L-Tryptophanyl-tRNA(Trp). ATP + L-Tryptophan + tRNA(Trp) <=> AMP + Diphosphate + L-Tryptophanyl-tRNA(Trp) (R03664, EC 6.1.1.2). Catalysed by tryptophanyl-tRNA synthetase: trpS-1 (BMA1680), trpS-2 (BMAA0230).
  L-Valine => L-Valyl-tRNA(Val). ATP + L-Valine + tRNA(Val) <=> AMP + Diphosphate + L-Valyl-tRNA(Val) (R03665, EC 6.1.1.9). Catalysed by valyl-tRNA synthetase: valS (BMA0927).
  L-Aspartate => L-Aspartyl-tRNA(Asp). tRNA(Asp) + L-Aspartate + ATP <=> L-Aspartyl-tRNA(Asp) + Diphosphate + AMP (R05577, EC 6.1.1.12). Catalysed by aspartyl-tRNA synthetase: aspS (BMA0193).
  L-Glutamate => L-Glutamyl-tRNA(Glu). tRNA(Glu) + L-Glutamate + ATP <=> L-Glutamyl-tRNA(Glu) + Diphosphate + AMP (R05578, EC 6.1.1.17). Catalysed by glutamyl-tRNA synthetase: gltX (BMA1600).
  L-Serine => L-Seryl-tRNA(Sec). ATP + L-Serine + tRNA(Sec) <=> AMP + Diphosphate + L-Seryl-tRNA(Sec) (R08218, EC 6.1.1.11). Catalysed by seryl-tRNA synthetase: serS.
  L-Seryl-tRNA(Sec) => L-Selenocysteinyl-tRNA(Sec). L-Seryl-tRNA(Sec) + Selenophosphoric acid <=> L-Selenocysteinyl-tRNA(Sec) + Orthophosphate (R08219, EC 2.9.1.1). Catalysed by L-seryl-tRNA(Ser) seleniumtransferase: selA (BMAA1678.1).

[Other genes on the map]
  BMAA_tRNA-Ala-1: tRNA-Ala [K14218]
  BMAA_tRNA-Ala-2: tRNA-Ala [K14218]
  BMA_tRNA-Ala-3: tRNA-Ala [K14218]
  BMA_tRNA-Ala-4: tRNA-Ala [K14218]
  BMA_tRNA-Ala-5: tRNA-Ala [K14218]
  BMA_tRNA-Ala-6: tRNA-Ala [K14218]
  BMAA_tRNA-Arg-1: tRNA-Arg [K14219]
  BMA_tRNA-Arg-2: tRNA-Arg [K14219]
  BMA_tRNA-Arg-3: tRNA-Arg [K14219]
  BMA_tRNA-Arg-4: tRNA-Arg [K14219]
  BMA_tRNA-Arg-5: tRNA-Arg [K14219]
  BMA_tRNA-Asn-1: tRNA-Asn [K14220]
  BMA_tRNA-Asn-2: tRNA-Asn [K14220]
  BMA_tRNA-Asp-3: tRNA-Asp [K14221]
  BMA_tRNA-Asp-4: tRNA-Asp [K14221]
  BMAA_tRNA-Cys-1: tRNA-Cys [K14222]
  BMA_tRNA-Cys-2: tRNA-Cys [K14222]
  BMA_tRNA-Gln-3: tRNA-Gln [K14223]
  BMA_tRNA-Glu-3: tRNA-Glu [K14224]
  BMA_tRNA-Gly-2: tRNA-Gly [K14225]
  BMA_tRNA-Gly-3: tRNA-Gly [K14225]
  BMA_tRNA-Gly-4: tRNA-Gly [K14225]
  BMA_tRNA-Gly-5: tRNA-Gly [K14225]
  BMA_tRNA-His-3: tRNA-His [K14226]
  BMAA_tRNA-Ile-1: tRNA-Ile [K14227]
  BMAA_tRNA-Ile-2: tRNA-Ile [K14227]
  BMA_tRNA-Ile-3: tRNA-Ile [K14227]
  BMA_tRNA-Undet-2: tRNA-OTHER [K14227]
  BMAA_tRNA-Leu-1: tRNA-Leu [K14228]
  BMA_tRNA-Leu-2: tRNA-Leu [K14228]
  BMA_tRNA-Leu-3: tRNA-Leu [K14228]
  BMA_tRNA-Leu-4: tRNA-Leu [K14228]
  BMA_tRNA-Leu-5: tRNA-Leu [K14228]
  BMA_tRNA-Leu-6: tRNA-Leu [K14228]
  BMA_tRNA-Lys-2: tRNA-Lys [K14229]
  BMA_tRNA-Lys-3: tRNA-Lys [K14229]
  BMAA_tRNA-Met-1: tRNA-Met [K14230]
  BMA_tRNA-Met-2: tRNA-Met [K14230]
  BMA_tRNA-Met-3: tRNA-Met [K14230]
  BMA_tRNA-Met-4: tRNA-Met [K14230]
  BMA_tRNA-Phe-2: tRNA-Phe [K14231]
  BMA_tRNA-Pro-3: tRNA-Pro [K14232]
  BMA_tRNA-Pro-4: tRNA-Pro [K14232]
  BMA_tRNA-Pro-5: tRNA-Pro [K14232]
  BMAA_tRNA-Ser-1: tRNA-Ser [K14233]
  BMA_tRNA-Ser-2: tRNA-Ser [K14233]
  BMA_tRNA-Ser-3: tRNA-Ser [K14233]
  BMA_tRNA-Ser-4: tRNA-Ser [K14233]
  BMA_tRNA-Thr-3: tRNA-Thr [K14234]
  BMA_tRNA-Thr-4: tRNA-Thr [K14234]
  BMA_tRNA-Thr-5: tRNA-Thr [K14234]
  BMA_tRNA-Trp-2: tRNA-Trp [K14235]
  BMA_tRNA-Tyr-3: tRNA-Tyr [K14236]
  BMA_tRNA-Val-2: tRNA-Val [K14237]
  BMA_tRNA-Val-3: tRNA-Val [K14237]
  BMA_tRNA-Val-4: tRNA-Val [K14237]
